One subsystem of Path2Models BMID000000141607, a genome-scale metabolic model of Helicobacter pylori (strain Shi470): 1 reaction and 4 genes.
The model assigns no subsystems; reactions are grouped by the KEGG pathway of their KEGG reaction, so a group may be only a fragment of its pathway. Arrows are two-way because the pipeline did not curate directions.

1. Acetyl-CoA:carbon-dioxide ligase (ADP-forming), EC 6.4.1.2
   H(+) + malonyl-CoA(5-) + ADP + phosphate ⇌ acetyl-CoA(4-) + ATP + bicarbonate  (intracellular)
   Genes: HPSH_04090 or HPSH_05005 or HPSH_05560 or HPSH_05565

Subsystem: Tetracycline biosynthesis